GCA_001077535.2 (dienerlab/2026_strain_course): 2-aminoethylphosphonate degradation I
Organism: an organism or community that the file does not name
4 reactions and 3 genes.

1. butanal:NAD+ oxidoreductase (CoA-acylating), EC 1.2.1.57
   NAD + CoA + Butanal <-> H+ + NADH + Butyryl-CoA  (cytosol)
   Genes: CP011968_1_2867 or CP011968_1_447
   KEGG R01172; MetaNetX MNXR96320

2. (2-Aminoethyl)phosphonate:pyruvate aminotransferase, EC 2.6.1.37
   Pyruvate + Ciliatine <-> L-Alanine + Phosphonoacetaldehyde  (cytosol)
   Genes: CP011968_1_2811
   KEGG R04152; MetaNetX MNXR95497

3. 2-Phosphonoacetaldehyde phosphonohydrolase, EC 3.11.1.1
   H2O + Phosphonoacetaldehyde -> Phosphate + H+ + Acetaldehyde  (cytosol)
   Genes: CP011968_1_2811
   KEGG R00747; MetaNetX MNXR102340

4. acetaldehyde:NAD+ oxidoreductase (CoA-acetylating), EC 1.2.1.10
   NAD + CoA + Acetaldehyde <-> H+ + NADH + Acetyl-CoA  (cytosol)
   Genes: CP011968_1_2867 or CP011968_1_447
   KEGG R00228; MetaNetX MNXR95210